Pyrimidine metabolism in Francisella tularensis subsp. tularensis (strain WY96-3418)
Subsystem of Path2Models BMID000000140585, a genome-scale metabolic model of Francisella tularensis subsp. tularensis (strain WY96-3418). It holds 60 reactions and 39 genes.
The model assigns no subsystems; reactions are grouped by the KEGG pathway of their KEGG reaction, so a group may be only a fragment of its pathway. Arrows are two-way because the pipeline did not curate directions.

reaction | equation | compartment | EC | gene rule | PMID
MNXR56029_i: ATP:UMP phosphotransferase | UDP + ADP ⇌ ATP + UMP(2-) | intracellular | 2.7.4.14, 2.7.4.22, 2.7.4.25, 2.7.4.4 | FTW_1767 or FTW_0981 | -
MNXR56037_i: UMP:diphosphate phospho-alpha-D-ribosyltransferase | uracil + 5-phosphoribosyl diphosphate ⇌ diphosphate(3-) + UMP(2-) | intracellular | 2.4.2.9 | FTW_1524 | -
MNXR55810_i: Orotidine-5'-phosphate:diphosphate phospho-alpha-D-ribosyl-transferase | orotate + 5-phosphoribosyl diphosphate ⇌ diphosphate(3-) + orotidine 5'-phosphate(3-) | intracellular | 2.4.2.10 | FTW_1636 | -
MNXR3967_i: orotidine-5'-phosphate carboxy-lyase (UMP-forming) | H(+) + orotidine 5'-phosphate(3-) ⇌ CO(2) + UMP(2-) | intracellular | 4.1.1.23 | FTW_1973 | -
MNXR5306_i: ATP:uridine 5'-phosphotransferase | H(+) + ADP + UMP(2-) ⇌ uridine + ATP | intracellular | 2.7.1.48 | FTW_1541 | -
MNXR59210_i: UTP:uridine 5'-phosphotransferase | 2 H(+) + UDP + UMP(2-) ⇌ UTP (3-) + uridine | intracellular | 2.7.1.48 | FTW_1541 | -
MNXR56043_i: GTP:uridine 5'-phosphotransferase | H(+) + uridine + GTP ⇌ H(+) + GDP(2-) + UMP(2-) | intracellular | 2.7.1.48 | FTW_1541 | -
MNXR55181_i: GTP:cytidine 5'-phosphotransferase | H(+) + cytidine + GTP ⇌ H(+) + GDP(2-) + CMP | intracellular | 2.7.1.-, 2.7.1.48 | FTW_1541 | -
MNXR56044_i: ITP:uridine 5'-phosphotransferase | 2 H(+) + UMP(2-) + IDP ⇌ uridine + ITP(3-) | intracellular | 2.7.1.48 | FTW_1541 | -
MNXR59209_i: ITP:cytidine 5'-phosphotransferase | 2 H(+) + CMP + IDP ⇌ cytidine + ITP(3-) | intracellular | 2.7.1.48 | FTW_1541 | -
MNXR1376_i: ATP:cytidine 5'-phosphotransferase | H(+) + CMP + ADP ⇌ ATP + cytidine | intracellular | 2.7.1.-, 2.7.1.48, 2.7.1.76 | FTW_1541 | -
MNXR59163_i: UTP:cytidine 5'-phosphotransferase | 2 H(+) + UDP + CMP ⇌ UTP (3-) + cytidine | intracellular | 2.7.1.48 | FTW_1541 | -
MNXR59265_i: dATP:cytidine 5'-phosphotransferase | H(+) + CMP + dADP ⇌ dATP + cytidine | intracellular | 2.7.1.48 | FTW_1541 | -
MNXR59318_i: dGTP:cytidine 5'-phosphotransferase | 2 H(+) + CMP + dGDP ⇌ cytidine + dGTP(3-) | intracellular | 2.7.1.48 | FTW_1541 | -
MNXR59319_i: dTTP:cytidine 5'-phosphotransferase | 2 H(+) + dTDP + CMP ⇌ cytidine + dTTP(3-) | intracellular | 2.7.1.48 | FTW_1541 | -
MNXR59359_i: dCTP:cytidine 5'-phosphotransferase | 2 H(+) + CMP + dCDP ⇌ cytidine + dCTP(3-) | intracellular | 2.7.1.48 | FTW_1541 | -
MNXR59360_i: dUTP:cytidine 5'-phosphotransferase | 2 H(+) + CMP + dUDP ⇌ cytidine + dUTP(3-) | intracellular | 2.7.1.48 | FTW_1541 | -
MNXR1374_i: Cytidine aminohydrolase | H(+) + H2O + cytidine ⇌ NH4(+) + uridine | intracellular | 3.5.4.5 | FTW_1493 | -
MNXR1476_i: CTP aminohydrolase | H(+) + H2O + CTP(3-) ⇌ UTP (3-) + NH4(+) | intracellular | 3.5.4.13 | FTW_0900 | -
MNXR1317_i: UTP:ammonia ligase (ADP-forming) | 2 H(+) + CTP(3-) + ADP + phosphate ⇌ UTP (3-) + NH4(+) + ATP | intracellular | 6.3.4.2 | FTW_1708 | -
MNXR1475_i: dCTP aminohydrolase | H(+) + H2O + dCTP(3-) ⇌ NH4(+) + dUTP(3-) | intracellular | 3.5.4.13, 3.5.4.14 | FTW_0900 | -
MNXR59355_i: dUTP:uridine 5'-phosphotransferase | 2 H(+) + dUDP + UMP(2-) ⇌ uridine + dUTP(3-) | intracellular | 2.7.1.48 | FTW_1541 | -
MNXR1816_i: dUTP nucleotidohydrolase | H2O + dUTP(3-) ⇌ H(+) + diphosphate(3-) + dUMP | intracellular | 3.6.1.19, 3.6.1.23 | FTW_1763 or FTW_0367 | -
MNXR56041_i: ATP:dUMP phosphotransferase | dUDP + ADP ⇌ dUMP + ATP | intracellular | 2.7.4.14, 2.7.4.22, 2.7.4.25, 2.7.4.4, 2.7.4.9, 2.7.4.- | FTW_0202 | -
MNXR1812_i: ATP:deoxyuridine 5'-phosphotransferase | H(+) + dUMP + ADP ⇌ ATP + 2'-deoxyuridine | intracellular | 2.7.1.21, 2.7.1.76 | FTW_1107 | -
MNXR1478_i: Deoxycytidine aminohydrolase | H(+) + H2O + 2'-deoxycytidine ⇌ NH4(+) + 2'-deoxyuridine | intracellular | 3.5.4.14, 3.5.4.5 | FTW_1493 | -
MNXR1813_i: deoxyuridine:orthophosphate 2-deoxy-D-ribosyltransferase | 2'-deoxyuridine + phosphate ⇌ uracil + 2-deoxy-alpha-D-ribose 1-phosphate(2-) | intracellular | 2.4.2.1, 2.4.2.2, 2.4.2.23, 2.4.2.4 | FTW_1473 | -
MNXR4548_i: Uridine:phosphate alpha-D-ribosyltransferase | uridine + phosphate ⇌ uracil + alpha-D-ribose 1-phosphate(2-) | intracellular | 2.4.2.2, 2.4.2.3 | FTW_1492 | -
MNXR5095_i: 5,10-Methylenetetrahydrofolate:dUMP C-methyltransferase | (6R)-5,10-methylenetetrahydrofolate + dUMP ⇌ dTMP + dihydrofolate(2-) | intracellular | 2.1.1.45 | FTW_0717 | -
MNXR55303_i: ATP:dTMP phosphotransferase | dTDP + ADP ⇌ dTMP + ATP | intracellular | 2.7.4.12, 2.7.4.9 | FTW_0202 | -
MNXR5091_i: ATP:thymidine 5'-phosphotransferase | H(+) + dTMP + ADP ⇌ ATP + thymidine | intracellular | 2.7.1.21 | FTW_1107 | -
MNXR59158_i: UTP:RNA uridylyltransferase | diphosphate(3-) + A 3'-phosphopolynucleotide ⇌ UTP (3-) + A 3'-phosphopolynucleotide | intracellular | 2.7.7.48, 2.7.7.52, 2.7.7.6 | FTW_0234 or FTW_0235 or FTW_0446 or FTW_1540 or FTW_1733 | -
MNXR59153_i: polyribonucleotide:phosphate uridylyltransferase | UDP + A 3'-phosphopolynucleotide ⇌ A 3'-phosphopolynucleotide + phosphate | intracellular | 2.7.7.8 | FTW_1544 | -
MNXR59157_i: CTP:RNA cytidylyltransferase (DNA-directed) | A 3'-phosphopolynucleotide + CTP(3-) ⇌ diphosphate(3-) + A 3'-phosphopolynucleotide | intracellular | 2.7.7.48, 2.7.7.6 | FTW_0234 or FTW_0235 or FTW_0446 or FTW_1540 or FTW_1733 | -
MNXR59155_i: polyribonucleotide:phosphate cytidylyltransferase | CDP + A 3'-phosphopolynucleotide ⇌ A 3'-phosphopolynucleotide + phosphate | intracellular | 2.7.7.8 | FTW_1544 | -
MNXR14584_i: Deoxycytidine triphosphate:DNA deoxynucleotidyltransferase (DNA-directed) | diphosphate(3-) + DNA ⇌ dCTP(3-) + DNA | intracellular | 2.7.7.7 | FTW_0002 or FTW_0196 or FTW_0993 or FTW_1610 or FTW_1672 or FTW_1787 or FTW_1894 or FTW_1901 | -
MNXR59354_i: dCTP:uridine 5'-phosphotransferase | 2 H(+) + dCDP + UMP(2-) ⇌ uridine + dCTP(3-) | intracellular | 2.7.1.48 | FTW_1541 | -
MNXR55764_i: ATP:dCDP phosphotransferase | H(+) + ATP + dCDP ⇌ dCTP(3-) + ADP | intracellular | 2.7.4.6 | FTW_1707 | -
MNXR59266_i: dATP:uridine 5'-phosphotransferase | H(+) + dADP + UMP(2-) ⇌ dATP + uridine | intracellular | 2.7.1.48 | FTW_1541 | -
MNXR59295_i: dGTP:uridine 5'-phosphotransferase | 2 H(+) + dGDP + UMP(2-) ⇌ uridine + dGTP(3-) | intracellular | 2.7.1.48 | FTW_1541 | -
MNXR59320_i: dTTP:uridine 5'-phosphotransferase | 2 H(+) + dTDP + UMP(2-) ⇌ uridine + dTTP(3-) | intracellular | 2.7.1.48 | FTW_1541 | -
MNXR14585_i: deoxythymidine triphosphate:DNA deoxynucleotidyltransferase (DNA-directed) | diphosphate(3-) + DNA ⇌ dTTP(3-) + DNA | intracellular | 2.7.7.7 | FTW_0002 or FTW_0196 or FTW_0993 or FTW_1610 or FTW_1672 or FTW_1787 or FTW_1894 or FTW_1901 | -
MNXR55761_i: ATP:dTDP phosphotransferase | H(+) + dTDP + ATP ⇌ dTTP(3-) + ADP | intracellular | 2.7.4.6 | FTW_1707 | -
MNXR3903_i: Uridine triphosphate pyrophosphohydrolase | H(+) + diphosphate(3-) + UMP(2-) ⇌ UTP (3-) + H2O | intracellular | 3.1.3.31, 3.1.4.1, 3.6.1.19, 3.6.1.23, 3.6.1.8, 3.6.1.9 | FTW_0367 | -
MNXR55759_i: ATP:UDP phosphotransferase | H(+) + UDP + ATP ⇌ UTP (3-) + ADP | intracellular | 2.7.4.6 | FTW_1707 | -
MNXR32700_i: UTP:L-glutamine amido-ligase (ADP-forming) | 2 H(+) + CTP(3-) + ADP + L-glutamate + phosphate ⇌ UTP (3-) + H2O + ATP + L-glutamine zwitterion | intracellular | 6.3.4.2 | FTW_1708 | -
MNXR33037_i: hydrogen-carbonate:L-glutamine amido-ligase (ADP-forming, carbamate-phosphorylating) | H2O + 2 ATP + L-glutamine zwitterion + bicarbonate ⇌ 2 H(+) + carbamoyl phosphate(2-) + 2 ADP + L-glutamate + phosphate | intracellular | 6.3.5.5 | FTW_1955 or FTW_1956 | -
MNXR856_i: carbamoyl-phosphate:L-aspartate carbamoyltransferase | H(+) + N-carbamoyl-L-aspartate(2-) + phosphate ⇌ carbamoyl phosphate(2-) + L-aspartate(1-) | intracellular | 2.1.3.2 | FTW_1954 | -
MNXR55763_i: ATP:dUDP phosphotransferase | H(+) + ATP + dUDP ⇌ dUTP(3-) + ADP | intracellular | 2.7.4.6 | FTW_1707 | -
MNXR9364_i: (S)-dihydroorotate:fumarate oxidoreductase | orotate + succinate(2-) ⇌ (S)-dihydroorotate + fumarate(2-) | intracellular | 1.3.98.1 | FTW_1974 | -
MNXR1576_i: (S)-dihydroorotate amidohydrolase | H2O + (S)-dihydroorotate ⇌ H(+) + N-carbamoyl-L-aspartate(2-) | intracellular | 3.5.2.3 | FTW_1960 | -
MNXR59294_i: (S)-dihydroorotate:quinone oxidoreductase | orotate + a quinol ⇌ a quinone + (S)-dihydroorotate | intracellular | 1.3.5.2 | FTW_1974 | -
MNXR5700_i: (S)-dihydroorotate:NAD+ oxidoreductase | H(+) + NADH(2-) + orotate ⇌ (S)-dihydroorotate + NAD(+) | intracellular | 1.3.1.14, 1.3.3.2, 1.3.99.11 | FTW_1974 | -
MNXR55760_i: ATP:CDP phosphotransferase | H(+) + CDP + ATP ⇌ CTP(3-) + ADP | intracellular | 2.7.4.3, 2.7.4.6 | FTW_1707 | -
MNXR55182_i: ATP:CMP phosphotransferase | CDP + ADP ⇌ ATP + CMP | intracellular | 2.7.4.14, 2.7.4.25, 2.7.4.3 | FTW_0981 | -
MNXR55892_i: 2'-Deoxyuridine 5'-diphosphate:oxidized-thioredoxin 2'-oxidoreductase | thioredoxin + UDP ⇌ thioredoxin disulfide + H2O + dUDP | intracellular | 1.17.4.1 | FTW_1008 or FTW_1010 | -
MNXR5117_i: NADPH:oxidized-thioredoxin oxidoreductase | H(+) + thioredoxin disulfide + NADPH ⇌ thioredoxin + NADP(+) | intracellular | 1.6.4.5, 1.8.1.9 | FTW_1580 | -
MNXR55890_i: 2'-Deoxycytidine diphosphate:oxidized-thioredoxin 2'-oxidoreductase | thioredoxin + CDP ⇌ thioredoxin disulfide + H2O + dCDP | intracellular | 1.17.4.1 | FTW_1008 or FTW_1010 | -
MNXR55188_i: ATP:dCMP phosphotransferase | dCDP + ADP ⇌ dCMP(2-) + ATP | intracellular | 2.7.4.14, 2.7.4.25, 2.7.4.- | FTW_0981 | -
MNXR55753_i: dCDP nucleotidohydrolase | H2O + dCDP ⇌ H(+) + dCMP(2-) + phosphate | intracellular | 3.6.1.12, 3.6.1.15, 3.6.1.19, 3.6.1.6, 3.6.1.9 | FTW_0981 | -

Genes: FTW_1008, FTW_1010, FTW_1767, FTW_0981, FTW_1955, FTW_1956, FTW_1954, FTW_1960, FTW_1974, FTW_1636, FTW_1544, FTW_0234, FTW_0235, FTW_0446, FTW_1540, FTW_1733, FTW_1707, FTW_0900, FTW_1708, FTW_1524, FTW_1541, FTW_1492, FTW_1493, FTW_1580, FTW_0002, FTW_0196, FTW_0993, FTW_1610, FTW_1672, FTW_1787, FTW_1894, FTW_1901, FTW_1763, FTW_0367, FTW_0202, FTW_1107, FTW_1473, FTW_0717, FTW_1973